# One carbon pool by folate - Yersinia pseudotuberculosis 1
KEGG pathway ypc00670
Organism: Yersinia pseudotuberculosis 1 (Prokaryotes > Bacteria > Enterobacteria > Yersinia)
The steps and any description are KEGG's general ones. This genome's genes are matched to them by orthology.
Class: Metabolism > Metabolism of cofactors and vitamins

## Betaine biosynthesis, choline => betaine (module M00555, complete in this genome)
1) Choline => Betaine aldehyde. Choline + Acceptor <=> Betaine aldehyde + Reduced acceptor (R01025, EC 1.1.99.1). Catalysed by choline dehydrogenase: betA (BZ23_789).
2) Betaine aldehyde => Betaine. Betaine aldehyde + NAD+ + H2O <=> Betaine + NADH + 2 H+ (R02565, EC 1.2.1.8). Catalysed by betaine-aldehyde dehydrogenase: betB (BZ23_790). Alternatively: Betaine aldehyde + NADP+ + H2O <=> Betaine + NADPH + 2 H+ (R02566, EC 1.2.1.8). Catalysed by betaine-aldehyde dehydrogenase: betB.

## C1-unit interconversion, prokaryotes (module M00140, partly present)
1) Tetrahydrofolate <=> 5,10-Methylenetetrahydrofolate. 5,10-Methylenetetrahydrofolate + Glycine + H2O <=> Tetrahydrofolate + L-Serine (R00945, EC 2.1.2.1). Catalysed by glycine hydroxymethyltransferase: BZ23_2452.
2) 5,10-Methylenetetrahydrofolate <=> 5,10-Methenyltetrahydrofolate. 5,10-Methylenetetrahydrofolate + NADP+ <=> 5,10-Methenyltetrahydrofolate + NADPH (R01220, EC 1.5.1.5). Catalysed by methylenetetrahydrofolate dehydrogenase (NADP+) / methenyltetrahydrofolate cyclohydrolase: folD (BZ23_560).
3) 5,10-Methenyltetrahydrofolate <=> 10-Formyltetrahydrofolate. 5,10-Methenyltetrahydrofolate + H2O <=> 10-Formyltetrahydrofolate + H+ (R01655, EC 3.5.4.9). Catalysed by methylenetetrahydrofolate dehydrogenase (NADP+) / methenyltetrahydrofolate cyclohydrolase: folD.
4) 10-Formyltetrahydrofolate <=> Tetrahydrofolate. Reaction R00943. No gene is listed for this step.

## Further reactions
* L-Methionine => S-Adenosyl-L-methionine. Orthophosphate + Diphosphate + S-Adenosyl-L-methionine <=> ATP + L-Methionine + H2O (R00177, EC 2.5.1.6). Catalysed by S-adenosylmethionine synthetase: metK (BZ23_2768).
* 5-Methyltetrahydrofolate <=> Tetrahydrofolate. 5-Methyltetrahydrofolate + L-Homocysteine <=> Tetrahydrofolate + L-Methionine (R00946, EC 2.1.1.13). Catalysed by 5-methyltetrahydrofolate--homocysteine methyltransferase: metH (BZ23_3262).
* Tetrahydrofolate <=> 5,10-Methylenetetrahydrofolate. [Protein]-S8-aminomethyldihydrolipoyllysine + Tetrahydrofolate <=> Dihydrolipoylprotein + 5,10-Methylenetetrahydrofolate + Ammonia (R04125, EC 2.1.2.10). Catalysed by glycine cleavage system T protein (aminomethyltransferase): gcvT (BZ23_2746).
* 5,10-Methylenetetrahydrofolate <=> Dihydrofolate. dUMP + 5,10-Methylenetetrahydrofolate <=> Dihydrofolate + dTMP (R02101, EC 2.1.1.45). Catalysed by thymidylate synthase: thyA (BZ23_2630).
* Dihydrofolate <=> Tetrahydrofolate. Tetrahydrofolate + NAD+ <=> Dihydrofolate + NADH + H+ (R00936, EC 1.5.1.3). Catalysed by dihydrofolate reductase: folA (BZ23_105).
* Dihydrofolate <=> Tetrahydrofolate. Tetrahydrofolate + NADP+ <=> Dihydrofolate + NADPH + H+ (R00939, EC 1.5.1.3). Catalysed by dihydrofolate reductase: folA.
* 5,10-Methylenetetrahydrofolate => 5-Methyltetrahydrofolate. 5-Methyltetrahydrofolate + NAD+ <=> 5,10-Methylenetetrahydrofolate + NADH + H+ (R07168, EC 1.5.1.54). Catalysed by methylenetetrahydrofolate reductase (NADH): metF (BZ23_3722), BZ23_3987.
* 5,10-Methenyltetrahydrofolate => Folinic acid. Folinic acid <=> 5,10-Methenyltetrahydrofolate + H2O (R02300, EC 2.1.2.10). Catalysed by glycine cleavage system T protein (aminomethyltransferase): gcvT.
* Folinic acid => 5,10-Methenyltetrahydrofolate. ATP + Folinic acid + H+ <=> ADP + Orthophosphate + 5,10-Methenyltetrahydrofolate (R02301, EC 6.3.3.2). Catalysed by 5-formyltetrahydrofolate cyclo-ligase: BZ23_2752.
* 5,10-Methenyltetrahydrofolate => Tetrahydrofolate. 5'-Phosphoribosylglycinamide + 5,10-Methenyltetrahydrofolate + H2O <=> 5'-Phosphoribosyl-N-formylglycinamide + Tetrahydrofolate (R04326, EC 2.1.2.2). Catalysed by phosphoribosylglycinamide formyltransferase 1: purN (BZ23_2383).
* 10-Formyltetrahydrofolate => Tetrahydrofolate. 10-Formyltetrahydrofolate + H2O <=> Formate + Tetrahydrofolate (R00944, EC 3.5.1.10). Catalysed by formyltetrahydrofolate deformylase: purU (BZ23_1662).
* 10-Formyltetrahydrofolate <=> Tetrahydrofolate. 10-Formyltetrahydrofolate + 5'-Phosphoribosylglycinamide <=> Tetrahydrofolate + 5'-Phosphoribosyl-N-formylglycinamide (R04325, EC 2.1.2.2). Catalysed by phosphoribosylglycinamide formyltransferase 1: purN.
* 10-Formyltetrahydrofolate <=> Tetrahydrofolate. 10-Formyltetrahydrofolate + 1-(5'-Phosphoribosyl)-5-amino-4-imidazolecarboxamide <=> Tetrahydrofolate + 1-(5'-Phosphoribosyl)-5-formamido-4-imidazolecarboxamide (R04560, EC 2.1.2.3). Catalysed by phosphoribosylaminoimidazolecarboxamide formyltransferase / IMP cyclohydrolase: purH (BZ23_3939).
* Folate => Tetrahydrofolate. Tetrahydrofolate + 2 NAD+ <=> Folate + 2 NADH + 2 H+ (R00937, EC 1.5.1.3). Catalysed by dihydrofolate reductase: folA.
* Folate => Tetrahydrofolate. Tetrahydrofolate + 2 NADP+ <=> Folate + 2 NADPH + 2 H+ (R00940, EC 1.5.1.3). Catalysed by dihydrofolate reductase: folA.
* Folate <=> Dihydrofolate. Dihydrofolate + NAD+ <=> Folate + NADH + H+ (R02235, EC 1.5.1.3). Catalysed by dihydrofolate reductase: folA.
* Folate <=> Dihydrofolate. Dihydrofolate + NADP+ <=> Folate + NADPH + H+ (R02236, EC 1.5.1.3). Catalysed by dihydrofolate reductase: folA.

## Other genes on the map
* gcvP (BZ23_2744): glycine dehydrogenase [K00281; EC 1.4.4.2]
* lpdA (BZ23_192): dihydrolipoyl dehydrogenase [K00382; EC 1.8.1.4]
* BZ23_3736: glucose inhibited division A family protein [K00382; EC 1.8.1.4]
* gcvH (BZ23_2745): glycine cleavage system H protein [K02437]

## Modules complete in this genome
* Tetrahydrofolate biosynthesis, GTP => THF (M00126)
* Betaine biosynthesis, choline => betaine (M00555)
* Glycine cleavage system (M00621)
